SRR9206189.asm1 (Gibbons-Lab/2021_microbiome_course_data): Glycine and Serine Metabolism
Organism: an organism or community that the file does not name
12 reactions and 16 genes.
The model file names no subsystems; reactions are grouped by the subsystem or pathway that their identifiers have in BiGG, VMH, KEGG or MetaCyc, so a group may be only a fragment of its pathway.

- (S)-2-Hydroxyglutarate + NAD+ ⇌ 2-Oxoglutarate + H+ + NADH in the cytosol. (S)-alpha-hydroxyglutarate dehydrogenase (EC 1.1.1.272, 1.1.1.399), encoded by k141_125_54. MetaNetX MNXR95630.
- NADP+ + D-Serine ⇌ 2-Aminomalonate semialdehyde + H+ + NADPH in the cytosol. D-serine dehydrogenase, encoded by k141_43_11. Rhea 30107, 30108; MetaNetX MNXR97797.
- NADP+ + L-Serine ⇌ 2-Aminomalonate semialdehyde + H+ + NADPH in the cytosol. L-serine dehydrogenase (EC 1.1.1.276), encoded by k141_43_11. Rhea 21596, 21597; KEGG R06126; MetaNetX MNXR101242.
- ATP + (R)-Glycerate → D-Glycerate 2-phosphate + ADP + H+ in the cytosol. Glycerate kinase (EC 2.7.1.165, 2.7.1.31), encoded by k141_42_73. Rhea 27377, 27378; KEGG R08572; MetaNetX MNXR100329.
- 3-Phospho-D-glycerate + NAD+ → 3-Phosphohydroxypyruvate + H+ + NADH in the cytosol. Phosphoglycerate dehydrogenase (EC 1.1.1.95), encoded by k141_101_64 or k141_125_54 or k141_3_124 or k141_3_65 or (k141_125_54 and k141_3_65). Rhea 12641, 12642; KEGG R01513; MetaNetX MNXR102527.
- 3-Phosphohydroxypyruvate + L-Glutamate → 2-Oxoglutarate + O-Phospho-L-serine in the cytosol. Phosphoserine transaminase (EC 2.6.1.52), encoded by k141_3_123. Rhea 14329, 14330; KEGG R04173; MetaNetX MNXR103225.
- H2O + O-Phospho-L-serine → Phosphate + L-Serine in the cytosol. Phosphoserine phosphatase (L-serine) (EC 3.1.3.3), encoded by k141_51_245. Rhea 21208, 21209; KEGG R00582; MetaNetX MNXR103260.
- L-Serine + 5,6,7,8-Tetrahydrofolate ⇌ Glycine + H2O + 5,10-Methylenetetrahydrofolate in the cytosol. Glycine hydroxymethyltransferase, reversible (EC 2.1.2.1), encoded by k141_118_70. Rhea 15481, 15482; KEGG R00945; MetaNetX MNXR100142.
- Acetyl-CoA + Glycine ⇌ L-2-Amino-3-oxobutanoate + CoA in the cytosol. Glycine C-acetyltransferase (EC 2.3.1.29, 2.3.1.37), encoded by k141_42_140. Rhea 20736, 20737; KEGG R00371; MetaNetX MNXR100313.
- L-Serine → Ammonium + Pyruvate in the cytosol. L-serine deaminase (EC 4.3.1.15, 4.3.1.17, 4.3.1.19), encoded by k141_25_20 or k141_42_17. Rhea 19169, 19170; KEGG R00220, R00223; MetaNetX MNXR104339.
- D-Serine → Ammonium + Pyruvate in the cytosol. D-serine deaminase (EC 4.3.1.18), encoded by k141_25_20. Rhea 13977, 13978; KEGG R00221; MetaNetX MNXR104338.
- NAD+ + L-Threonine → L-2-Amino-3-oxobutanoate + H+ + NADH in the cytosol. L-threonine dehydrogenase (EC 1.1.1.103), encoded by k141_42_141 or k141_5_90 or k141_66_25 or k141_98_82. Rhea 13161, 13162; KEGG R01465; MetaNetX MNXR103402.

Genes: k141_125_54, k141_43_11, k141_118_70, k141_42_140, k141_42_73, k141_101_64, k141_3_124, k141_3_65, k141_3_123, k141_51_245, k141_25_20, k141_42_17, k141_42_141, k141_5_90, k141_66_25, k141_98_82